One subsystem of MethanosarcinaBarkeri.mdl (vicru93/Community-scale-metabolic-modelling-in-AD), a genome-scale metabolic model of an organism or community that the file does not name: 18 reactions and 66 genes.
The model file names no subsystems; reactions are grouped by the subsystem or pathway that their identifiers have in BiGG, VMH, KEGG or MetaCyc, so a group may be only a fragment of its pathway.

1. 2-Phospho-D-glycerate 2,3-phosphomutase, EC 5.4.2.1, 5.4.2.11, 5.4.2.12
   2-Phospho-D-glycerate <=> 3-Phosphoglycerate  (cytosol)
   Genes: (MethanosarcinaBarkeri.CDS.5138 and MethanosarcinaBarkeri.CDS.5138_mRNA) or MethanosarcinaBarkeri.CDS.5138 or (MethanosarcinaBarkeri.CDS.1018 and MethanosarcinaBarkeri.CDS.1018_mRNA and MethanosarcinaBarkeri.CDS.1019_mRNA and MethanosarcinaBarkeri.CDS.4367_mRNA and MethanosarcinaBarkeri.CDS.1019 and MethanosarcinaBarkeri.CDS.4367)

2. ATP:3-phospho-D-glycerate 1-phosphotransferase, EC 2.7.2.3
   ATP + 3-Phosphoglycerate <=> ADP + 1,3-Bisphospho-D-glycerate  (cytosol)
   Genes: MethanosarcinaBarkeri.CDS.4945 and MethanosarcinaBarkeri.CDS.1998_mRNA and MethanosarcinaBarkeri.CDS.1998 and MethanosarcinaBarkeri.CDS.4945_mRNA

3. D-Glyceraldehyde-3-phosphate:NAD+ oxidoreductase(phosphorylating), EC 1.2.1.12, 1.2.1.59
   NAD + Phosphate + Glyceraldehyde3-phosphate <=> NADH + H+ + 1,3-Bisphospho-D-glycerate  (cytosol)
   Genes: MethanosarcinaBarkeri.CDS.1060_mRNA and MethanosarcinaBarkeri.CDS.4942_mRNA and MethanosarcinaBarkeri.CDS.4942 and MethanosarcinaBarkeri.CDS.1060

4. 3-Phospho-D-glyceroyl phosphate phosphohydrolase, EC 3.6.1.7
   H2O + 1,3-Bisphospho-D-glycerate => Phosphate + H+ + 3-Phosphoglycerate  (cytosol)
   Genes: MethanosarcinaBarkeri.CDS.3818 and MethanosarcinaBarkeri.CDS.433_mRNA and MethanosarcinaBarkeri.CDS.433

5. D-Glyceraldehyde-3-phosphate:NADP+ oxidoreductase(phosphorylating), EC 1.2.1.13, 1.2.1.59
   NADPH + H+ + 1,3-Bisphospho-D-glycerate => NADP + Phosphate + Glyceraldehyde3-phosphate  (cytosol)
   Genes: MethanosarcinaBarkeri.CDS.1060_mRNA and MethanosarcinaBarkeri.CDS.4942_mRNA and MethanosarcinaBarkeri.CDS.4942 and MethanosarcinaBarkeri.CDS.1060

6. D-glyceraldehyde-3-phosphate aldose-ketose-isomerase, EC 5.3.1.1
   Glyceraldehyde3-phosphate <=> Glycerone-phosphate  (cytosol)
   Genes: MethanosarcinaBarkeri.CDS.4809 and MethanosarcinaBarkeri.CDS.4809_mRNA

7. Ethanol:NAD+ oxidoreductase, EC 1.1.1.71, 1.1.1.1
   NAD + Ethanol <=> NADH + H+ + Acetaldehyde  (cytosol)
   Genes: MethanosarcinaBarkeri.CDS.4871 and MethanosarcinaBarkeri.CDS.4871_mRNA

8. Acetaldehyde:NAD+ oxidoreductase, EC 1.2.1.3, 1.2.1.5
   H2O + NAD + Acetaldehyde => NADH + Acetate + 2 H+  (cytosol)
   Genes: MethanosarcinaBarkeri.CDS.1005 and MethanosarcinaBarkeri.CDS.1094_mRNA and MethanosarcinaBarkeri.CDS.4105 and MethanosarcinaBarkeri.CDS.1094 and MethanosarcinaBarkeri.CDS.1005_mRNA and MethanosarcinaBarkeri.CDS.4105_mRNA

9. Acetate:CoA ligase (AMP-forming), EC 6.2.1.1
   ATP + CoA + Acetate => PPi + AMP + Acetyl-CoA + H+  (cytosol)
   Genes: MethanosarcinaBarkeri.CDS.5084 and MethanosarcinaBarkeri.CDS.5084_mRNA

10. Acetate:CoA ligase (ADP-forming), EC 6.2.1.13
   ADP + Phosphate + Acetyl-CoA => ATP + CoA + Acetate  (cytosol)
   Genes: (MethanosarcinaBarkeri.CDS.3175 and MethanosarcinaBarkeri.CDS.3175_mRNA) or (MethanosarcinaBarkeri.CDS.1987 and MethanosarcinaBarkeri.CDS.1987_mRNA)

11. 2-phospho-D-glycerate hydro-lyase (phosphoenolpyruvate-forming), EC 4.2.1.11
   2-Phospho-D-glycerate <=> H2O + Phosphoenolpyruvate  (cytosol)
   Genes: MethanosarcinaBarkeri.CDS.768 and MethanosarcinaBarkeri.CDS.768_mRNA

12. ATP:pyruvate 2-O-phosphotransferase, EC 2.7.1.40
   ADP + Phosphoenolpyruvate + H+ => ATP + Pyruvate  (cytosol)
   Genes: MethanosarcinaBarkeri.CDS.147 and MethanosarcinaBarkeri.CDS.147_mRNA

13. pyruvate:thiamin diphosphate acetaldehydetransferase (decarboxylating), EC 2.2.1.6, 1.2.4.1, 4.1.1.1
   Pyruvate + TPP + H+ => CO2 + 2-Hydroxyethyl-ThPP  (cytosol)
   Genes: MethanosarcinaBarkeri.CDS.2866 or (MethanosarcinaBarkeri.CDS.2411_mRNA and MethanosarcinaBarkeri.CDS.2411 and MethanosarcinaBarkeri.CDS.2413_mRNA and MethanosarcinaBarkeri.CDS.2413) or (MethanosarcinaBarkeri.CDS.2412_mRNA and MethanosarcinaBarkeri.CDS.2414_mRNA and MethanosarcinaBarkeri.CDS.2414 and MethanosarcinaBarkeri.CDS.2412)

14. rxn00544, EC 4.1.1.1
   2-Hydroxyethyl-ThPP => TPP + Acetaldehyde  (cytosol)
   Genes: MethanosarcinaBarkeri.CDS.2866

15. pyruvate:ferredoxin 2-oxidoreductase (CoA-acetylating), EC 1.2.7.1, 1.2.7.-
   CoA + Pyruvate + 2 Oxidizedferredoxin => CO2 + Acetyl-CoA + H+ + 2 Reducedferredoxin  (cytosol)
   Genes: (MethanosarcinaBarkeri.CDS.1671_mRNA and MethanosarcinaBarkeri.CDS.1673 and MethanosarcinaBarkeri.CDS.1672_mRNA and MethanosarcinaBarkeri.CDS.340_mRNA and MethanosarcinaBarkeri.CDS.1672 and MethanosarcinaBarkeri.CDS.340 and MethanosarcinaBarkeri.CDS.1671 and MethanosarcinaBarkeri.CDS.1673_mRNA and MethanosarcinaBarkeri.CDS.1670 and MethanosarcinaBarkeri.CDS.1670_mRNA) or (MethanosarcinaBarkeri.CDS.5087 and MethanosarcinaBarkeri.CDS.4915) or (MethanosarcinaBarkeri.CDS.4914 and MethanosarcinaBarkeri.CDS.5087) or (MethanosarcinaBarkeri.CDS.5086 and MethanosarcinaBarkeri.CDS.4915)

16. D-glucose-6-phosphate aldose-ketose-isomerase, EC 5.3.1.9
   D-glucose-6-phosphate <=> D-fructose-6-phosphate  (cytosol)
   Genes: MethanosarcinaBarkeri.CDS.4408_mRNA and MethanosarcinaBarkeri.CDS.4408

17. ADP:D-fructose-6-phosphate 1-phosphotransferase, EC 2.7.1.146
   ADP + D-fructose-6-phosphate <=> AMP + 2 H+ + D-fructose-1,6-bisphosphate  (cytosol)
   Genes: MethanosarcinaBarkeri.CDS.2016_mRNA and MethanosarcinaBarkeri.CDS.2016

18. alpha-D-Glucose 1-phosphate 1,6-phosphomutase, EC 5.4.2.2, 5.4.2.5
   D-glucose-6-phosphate => Glucose-1-phosphate  (cytosol)

Genes: MethanosarcinaBarkeri.CDS.3175, MethanosarcinaBarkeri.CDS.3175_mRNA, MethanosarcinaBarkeri.CDS.1987, MethanosarcinaBarkeri.CDS.1987_mRNA, MethanosarcinaBarkeri.CDS.2866, MethanosarcinaBarkeri.CDS.147, MethanosarcinaBarkeri.CDS.147_mRNA, MethanosarcinaBarkeri.CDS.1060_mRNA, MethanosarcinaBarkeri.CDS.4942_mRNA, MethanosarcinaBarkeri.CDS.4942, MethanosarcinaBarkeri.CDS.1060, MethanosarcinaBarkeri.CDS.1005, MethanosarcinaBarkeri.CDS.1094_mRNA, MethanosarcinaBarkeri.CDS.4105, MethanosarcinaBarkeri.CDS.1094, MethanosarcinaBarkeri.CDS.1005_mRNA, MethanosarcinaBarkeri.CDS.4105_mRNA, MethanosarcinaBarkeri.CDS.4809, MethanosarcinaBarkeri.CDS.4809_mRNA, MethanosarcinaBarkeri.CDS.2016_mRNA, MethanosarcinaBarkeri.CDS.2016, MethanosarcinaBarkeri.CDS.4945, MethanosarcinaBarkeri.CDS.1998_mRNA, MethanosarcinaBarkeri.CDS.1998, MethanosarcinaBarkeri.CDS.4945_mRNA, MethanosarcinaBarkeri.CDS.5138, MethanosarcinaBarkeri.CDS.5138_mRNA, MethanosarcinaBarkeri.CDS.1018, MethanosarcinaBarkeri.CDS.1018_mRNA, MethanosarcinaBarkeri.CDS.1019_mRNA, MethanosarcinaBarkeri.CDS.4367_mRNA, MethanosarcinaBarkeri.CDS.1019, MethanosarcinaBarkeri.CDS.4367, MethanosarcinaBarkeri.CDS.3818, MethanosarcinaBarkeri.CDS.433_mRNA, MethanosarcinaBarkeri.CDS.433, MethanosarcinaBarkeri.CDS.4871, MethanosarcinaBarkeri.CDS.4871_mRNA, MethanosarcinaBarkeri.CDS.2411_mRNA, MethanosarcinaBarkeri.CDS.2411, MethanosarcinaBarkeri.CDS.2413_mRNA, MethanosarcinaBarkeri.CDS.2413, MethanosarcinaBarkeri.CDS.2412_mRNA, MethanosarcinaBarkeri.CDS.2414_mRNA, MethanosarcinaBarkeri.CDS.2414, MethanosarcinaBarkeri.CDS.2412, MethanosarcinaBarkeri.CDS.768, MethanosarcinaBarkeri.CDS.768_mRNA, MethanosarcinaBarkeri.CDS.5084, MethanosarcinaBarkeri.CDS.5084_mRNA, MethanosarcinaBarkeri.CDS.4408_mRNA, MethanosarcinaBarkeri.CDS.4408, MethanosarcinaBarkeri.CDS.1671_mRNA, MethanosarcinaBarkeri.CDS.1673, MethanosarcinaBarkeri.CDS.1672_mRNA, MethanosarcinaBarkeri.CDS.340_mRNA, MethanosarcinaBarkeri.CDS.1672, MethanosarcinaBarkeri.CDS.340, MethanosarcinaBarkeri.CDS.1671, MethanosarcinaBarkeri.CDS.1673_mRNA, MethanosarcinaBarkeri.CDS.1670, MethanosarcinaBarkeri.CDS.1670_mRNA, MethanosarcinaBarkeri.CDS.5087, MethanosarcinaBarkeri.CDS.4915, MethanosarcinaBarkeri.CDS.4914, MethanosarcinaBarkeri.CDS.5086

Subsystem: Glycolysis / Gluconeogenesis